Pentose phosphate pathway in an organism or community that the file does not name
Subsystem of GCF_002393265.1 (allons42/eBiota), a genome-scale metabolic model of an organism or community that the file does not name. It holds 13 reactions and 15 genes.
The model file names no subsystems; reactions are grouped by the subsystem or pathway that their identifiers have in BiGG, VMH, KEGG or MetaCyc, so a group may be only a fragment of its pathway.

1. Sedoheptulose 1,7-bisphosphate D-glyceraldehyde-3-phosphate-lyase, EC 4.1.2.13
   Sedoheptulose 1,7-bisphosphate <=> Dihydroxyacetone phosphate + D-Erythrose 4-phosphate  (cytosol)
   Genes: WP_096741962.1

2. Transaldolase, EC 2.2.1.2
   Glyceraldehyde 3-phosphate + Sedoheptulose 7-phosphate <=> D-Erythrose 4-phosphate + D-Fructose 6-phosphate  (cytosol)
   Genes: WP_096741694.1

3. Transketolase, EC 2.2.1.1
   D-Erythrose 4-phosphate + D-Xylulose 5-phosphate <=> D-Fructose 6-phosphate + Glyceraldehyde 3-phosphate  (cytosol)
   Genes: WP_096742678.1 or (WP_005231740.1 and WP_096742018.1)

4. Transketolase, EC 2.2.1.1
   Alpha-D-Ribose 5-phosphate + D-Xylulose 5-phosphate <=> Glyceraldehyde 3-phosphate + Sedoheptulose 7-phosphate  (cytosol)
   Genes: WP_096742678.1 or (WP_005231740.1 and WP_096742018.1)

5. Glucose 6-phosphate dehydrogenase, EC 1.1.1.49
   D-Glucose 6-phosphate + NADP+ <=> 6-phospho-D-glucono-1,5-lactone + H+ + NADPH  (cytosol)
   Genes: WP_081118418.1

6. 6-phosphogluconolactonase, EC 3.1.1.31
   6-phospho-D-glucono-1,5-lactone + H2O => 6-Phospho-D-gluconate + H+  (cytosol)
   Genes: WP_034878296.1

7. 6-phosphogluconate dehydratase, EC 4.2.1.12
   6-Phospho-D-gluconate => 2-Dehydro-3-deoxy-D-gluconate 6-phosphate + H2O  (cytosol)
   Genes: WP_096741271.1

8. 2-dehydro-3-deoxy-phosphogluconate aldolase, EC 4.1.2.55
   2-Dehydro-3-deoxy-D-gluconate 6-phosphate => Glyceraldehyde 3-phosphate + Pyruvate  (cytosol)
   Genes: WP_005229908.1 or WP_096741652.1

9. Phosphogluconate dehydrogenase, EC 1.1.1.44
   6-Phospho-D-gluconate + NADP+ => CO2 + NADPH + D-Ribulose 5-phosphate  (cytosol)
   Genes: WP_005229192.1 or WP_096741658.1

10. Ribulose 5-phosphate 3-epimerase, EC 5.1.3.1
   D-Ribulose 5-phosphate <=> D-Xylulose 5-phosphate  (cytosol)
   Genes: WP_005232947.1

11. Ribose-5-phosphate isomerase, EC 5.3.1.6
   Alpha-D-Ribose 5-phosphate <=> D-Ribulose 5-phosphate  (cytosol)
   Genes: WP_005226875.1

12. Glucose 6 phosphate isomerase, EC 5.3.1.9
   D-Glucose 6-phosphate <=> Beta D glucose 6 phosphate  (cytosol)
   Genes: WP_005229134.1

13. Sedoheptulose-bisphosphatase, EC 3.1.3.37
   H2O + Sedoheptulose 1,7-bisphosphate => Phosphate + Sedoheptulose 7-phosphate  (cytosol)